A KEGG organism pathway
Organism: Xanthomonas citri pv. citri MN10 (Prokaryotes > Bacteria > other Gammaproteobacteria > Xanthomonas)
Projected from a reference pathway through KEGG orthologs, so not all of it need apply to this organism.

## Reaction sequence 1
(1) L-Valine <=> 3-Methyl-2-oxobutanoic acid. L-Valine + 2-Oxoglutarate <=> 3-Methyl-2-oxobutanoic acid + L-Glutamate (R01214, EC 2.6.1.42). Catalysed by branched-chain amino acid aminotransferase: J162_01049.
(2) 3-Methyl-2-oxobutanoic acid => 2-Dehydropantoate. 5,10-Methylenetetrahydrofolate + 3-Methyl-2-oxobutanoic acid + H2O <=> Tetrahydrofolate + 2-Dehydropantoate (R01226, EC 2.1.2.11). Catalysed by 3-methyl-2-oxobutanoate hydroxymethyltransferase: J162_01930.
(3) 2-Dehydropantoate <=> (R)-Pantoate. (R)-Pantoate + NADP+ <=> 2-Dehydropantoate + NADPH + H+ (R02472, EC 1.1.1.169). Catalysed by 2-dehydropantoate 2-reductase: J162_04200.
(4) New starting compound: L-Aspartate => beta-Alanine. L-Aspartate <=> beta-Alanine + CO2 (R00489, EC 4.1.1.11). Catalysed by aspartate 1-decarboxylase: J162_01932.
(5) (R)-Pantoate + beta-Alanine => Pantothenate. ATP + (R)-Pantoate + beta-Alanine <=> AMP + Diphosphate + Pantothenate (R02473, EC 6.3.2.1). Catalysed by pantoate--beta-alanine ligase: J162_01931.

## Reaction sequence 2
(1) Pantothenate => D-4'-Phosphopantothenate. ATP + Pantothenate <=> ADP + D-4'-Phosphopantothenate (R03018, EC 2.7.1.33). Catalysed by type III pantothenate kinase: J162_04150.
(2) D-4'-Phosphopantothenate => (R)-4'-Phosphopantothenoyl-L-cysteine. CTP + D-4'-Phosphopantothenate + L-Cysteine <=> CMP + Diphosphate + (R)-4'-Phosphopantothenoyl-L-cysteine (R04231, EC 6.3.2.5). Catalysed by phosphopantothenoylcysteine decarboxylase / phosphopantothenate---cysteine ligase: J162_04070.
(3) (R)-4'-Phosphopantothenoyl-L-cysteine => Pantetheine 4'-phosphate. (R)-4'-Phosphopantothenoyl-L-cysteine <=> Pantetheine 4'-phosphate + CO2 (R03269, EC 4.1.1.36). Catalysed by phosphopantothenoylcysteine decarboxylase / phosphopantothenate---cysteine ligase: J162_04070.
(4) Pantetheine 4'-phosphate <=> Dephospho-CoA. ATP + Pantetheine 4'-phosphate <=> Diphosphate + Dephospho-CoA (R03035, EC 2.7.7.3). Catalysed by pantetheine-phosphate adenylyltransferase: J162_02693.
(5) Dephospho-CoA => CoA. ATP + Dephospho-CoA <=> ADP + CoA (R00130, EC 2.7.1.24). Catalysed by dephospho-CoA kinase: J162_03411.

## Further reactions
* 3-Aminopropanal => beta-Alanine. 3-Aminopropanal + NAD+ + H2O <=> beta-Alanine + NADH + H+ (R00904, EC 1.2.1.3). Catalysed by aldehyde dehydrogenase (NAD+): J162_04375, J162_01005.
* Pantetheine 4'-phosphate <=> Dephospho-CoA. Dephospho-CoA + H2O <=> Pantetheine 4'-phosphate + AMP (R03036, EC 3.6.1.9). Catalysed by nucleoside triphosphate diphosphatase: J162_03230.
* CoA + Apo-[acyl-carrier protein] => Acyl-carrier protein + Adenosine 3',5'-bisphosphate. CoA + Apo-[acyl-carrier protein] <=> Adenosine 3',5'-bisphosphate + Acyl-carrier protein (R01625, EC 2.7.8.-). Catalysed by 4'-phosphopantetheinyl transferase: J162_04302.
* Pyruvate => (S)-2-Acetolactate. (S)-2-Acetolactate + CO2 <=> 2 Pyruvate (R00226, EC 2.2.1.6). Catalysed by acetolactate synthase I/II/III large subunit: J162_03617; acetolactate synthase II small subunit: J162_03618.
* (S)-2-Acetolactate => (R)-2,3-Dihydroxy-3-methylbutanoate. (R)-2,3-Dihydroxy-3-methylbutanoate + NADP+ <=> (S)-2-Acetolactate + NADPH + H+ (R04439, EC 1.1.1.86). Catalysed by ketol-acid reductoisomerase: J162_03616.
* (R)-2,3-Dihydroxy-3-methylbutanoate => 3-Methyl-2-oxobutanoic acid. (R)-2,3-Dihydroxy-3-methylbutanoate <=> 3-Methyl-2-oxobutanoic acid + H2O (R04441, EC 4.2.1.9). Catalysed by dihydroxy-acid dehydratase: J162_00462.
* Pantetheine => Pantetheine 4'-phosphate. ATP + Pantetheine <=> ADP + Pantetheine 4'-phosphate (R02971, EC 2.7.1.33). Catalysed by type III pantothenate kinase: J162_04150.
* N-((R)-Pantothenoyl)-L-cysteine => (R)-4'-Phosphopantothenoyl-L-cysteine. ATP + N-((R)-Pantothenoyl)-L-cysteine <=> ADP + (R)-4'-Phosphopantothenoyl-L-cysteine (R04391, EC 2.7.1.33). Catalysed by type III pantothenate kinase: J162_04150.

The pathway described above: Pantothenate and CoA biosynthesis - Xanthomonas citri pv. citri MN10
KEGG pathway xcw00770
Class: Metabolism > Metabolism of cofactors and vitamins

## Modules complete in this genome
* Valine/isoleucine biosynthesis, pyruvate => valine / 2-oxobutanoate => isoleucine (M00019)
* Pantothenate biosynthesis, valine/L-aspartate => pantothenate (M00119)
* Coenzyme A biosynthesis, pantothenate => CoA (M00120)
